One subsystem of EMBL GEMs Clostridium senegalense JC122 type strain JC122, a genome-scale metabolic model of Clostridium senegalense JC122 type strain JC122: 5 reactions and 5 genes.
The model file names no subsystems; reactions are grouped by the subsystem or pathway that their identifiers have in BiGG, VMH, KEGG or MetaCyc, so a group may be only a fragment of its pathway.

1. Nicotinate-mononucleotide adenylyltransferase, EC 6.3.5.1
   ATP + Deamino-NAD+ + L-Glutamine + H2O -> AMP + L-Glutamate + H+ + NAD+ + Diphosphate  (cytosol)
   Genes: WP_026022232.1

2. Nicotinamide ribonucleotide phosphohydrolase, EC 3.1.3.5
   H2O + NMN -> Phosphate + N Ribosylnicotinamide C11H15N2O5  (cytosol)
   Genes: WP_010294694.1 or WP_042315612.1

3. Purine nucleoside phosphorylase, EC 2.4.2.1
   Phosphate + N Ribosylnicotinamide C11H15N2O5 <-> H+ + Nicotinamide + Alpha-D-Ribose 1-phosphate  (cytosol)
   Genes: WP_010292243.1 or WP_010293279.1

4. Nicotinate D-ribonucleotide synthase (ATP), EC 2.7.1.173
   ATP + Nicotinate D-ribonucleoside -> ADP + H+ + Nicotinate D-ribonucleotide  (cytosol)
   Genes: WP_010294694.1

5. 5'-nucleotidase, EC 3.1.3.5
   H2O + Nicotinate D-ribonucleotide -> Phosphate + Nicotinate D-ribonucleoside  (cytosol)
   Genes: WP_010294694.1 or WP_042315612.1

Genes: WP_026022232.1, WP_010294694.1, WP_042315612.1, WP_010292243.1, WP_010293279.1

Subsystem: NAD Metabolism